# De Novo Triacylglycerol Biosynthesis TG(20:1(11Z)/14:0/22:5(4Z,7Z,10Z,13Z,16Z)) (SMP0155263, PW156932)

Organism: Bos taurus
Category: Metabolite Pathway / Metabolic
Propagated by homology from SMP0022575

## Description
A triglyceride (TG, triacylglycerol, TAG, or triacylglyceride) is an ester derived from glycerol and three fatty acids. Triglycerides are the main constituents of body fat in humans and other animals, as well as vegetable fat. They are also present in the blood to enable the bidirectional transference of adipose fat and blood glucose from the liver, and are a major component of human skin oils. (Wikipedia) De novo biosynthesis of triglycerides is also known as the phosphatidic acid pathway, and it is mainly associated with the liver and adipose tissue. All membrane-localized enzymes are coloured dark green in the image. First, dihydroxyacetone phosphate (or glycerone phosphate) from glycolysis is used by the cytosolic enzyme glycerol-3-phosphate dehydrogenase [NAD(+)] to synthesize sn-glycerol 3-phosphate. Second, the mitochondrial outer membrane enzyme glycerol-3-phosphate acyltransferase esterifies an acyl-group to the sn-1 position of sn-glycerol 3-phosphate to form 1-acyl-sn-glycerol 3-phosphate (lysophosphatidic acid or LPA). The next three steps are localized to the endoplasmic reticulum membrane. The enzyme 1-acyl-sn-glycerol-3-phosphate acyltransferase converts LPA into phosphatidic acid (1,2-diacyl-sn-glycerol 3-phosphate) by esterifying an acyl-group to the sn-2 position of the glycerol backbone. Next, magnesium-dependent phosphatidate phosphatase catalyzes the conversion of phosphatidic acid into diacylglycerol. Last, the enzyme diacylglycerol O-acyltransferase synthesizes triacylglycerol from diacylglycerol and a fatty acyl-CoA.

## Proteins
Glycerol-3-phosphate dehydrogenase [NAD(+)], cytoplasmic (GPD1, Q5EA88)

## Metabolites
Coenzyme A; DG(20:1(11Z)/14:0/0:0); Dihydroxyacetone phosphate; Glycerol 3-phosphate; Gondoyl-CoA; Hydrogen Ion; LysoPA(20:1(11Z)/0:0); NAD; NADH; Osbondoyl-CoA; PA(20:1(11Z)/14:0); Phosphate; Tetradecanoyl-CoA ; TG(20:1(11Z)/14:0/22:5(4Z,7Z,10Z,13Z,16Z)); Water

## Reactions among these elements
1. Dihydroxyacetone phosphate + NADH => Glycerol 3-phosphate + NAD; catalyst: Glycerol-3-phosphate dehydrogenase [NAD(+)], cytoplasmic (GPD1)
2. Gondoyl-CoA + Glycerol 3-phosphate => Coenzyme A + LysoPA(20:1(11Z)/0:0); catalyst: Glycerol-3-phosphate acyltransferase (GNPAT)
3. LysoPA(20:1(11Z)/0:0) + Tetradecanoyl-CoA  => Coenzyme A + PA(20:1(11Z)/14:0); catalyst: 1-Acyl-sn-glycerol-3-phosphate acyltransferase
4. PA(20:1(11Z)/14:0) + Water => DG(20:1(11Z)/14:0/0:0) + Phosphate; catalyst: Phosphatidate phosphatase
5. DG(20:1(11Z)/14:0/0:0) + Osbondoyl-CoA => TG(20:1(11Z)/14:0/22:5(4Z,7Z,10Z,13Z,16Z)) + Coenzyme A; catalyst: Diacylglycerol O-acyltransferase

## References
PMID 16305752, PMID 16276094, PMID 11860120, PMID 19393038, PMID 11827942, PMID 12077321